Cardiolipin Biosynthesis CL(22:5(4Z,7Z,10Z,13Z,16Z)/14:0/20:5(5Z,8Z,11Z,14Z,17Z)/20:2(11Z,14Z)) (SMP0229691)

Organism: Homo sapiens
Category: Metabolite Pathway / Metabolic

Reactions among these elements
1. Dihydroxyacetone phosphate + NADH => Glycerol 3-phosphate + NAD; enzyme: Glycerol-3-phosphate dehydrogenase [NAD(+)], cytoplasmic (GPD1)
2. Osbondoyl-CoA + Glycerol 3-phosphate => Coenzyme A + LysoPA(22:5(4Z,7Z,10Z,13Z,16Z)/0:0); enzyme: Glycerol-3-phosphate acyltransferase (GPAM)

Proteins
Glycerol-3-phosphate dehydrogenase [NAD(+)], cytoplasmic (GPD1, P21695); 1-Acyl-sn-glycerol-3-phosphate acyltransferase epsilon (AGPAT5, Q9NUQ2); Phosphatidate cytidylyltransferase 2 (CDS2, O95674); CDP-diacylglycerol--glycerol-3-phosphate 3-phosphatidyltransferase, mitochondrial (PGS1, Q32NB8); Phosphatidylglycerophosphatase and protein-tyrosine phosphatase 1 (PTPMT1, Q8WUK0); Cardiolipin synthase (CRLS1, Q9UJA2); Glycerol-3-phosphate acyltransferase

Genes in the diagram
GPAM

Metabolites
Coenzyme A; Cytidine monophosphate; Cytidine triphosphate; Dihydroxyacetone phosphate; Glycerol 3-phosphate; Hydrogen Ion; LysoPA(22:5(4Z,7Z,10Z,13Z,16Z)/0:0); NAD; NADH; Osbondoyl-CoA; PA(22:5(4Z,7Z,10Z,13Z,16Z)/14:0); PG(16:0/16:0); Phosphate; Pyrophosphate; Tetradecanoyl-CoA ; Water

Description
Cardiolipin (CL) is an important component of the inner mitochondrial membrane where it constitutes about 20% of the total lipid composition. It is essential for the optimal function of numerous enzymes that are involved in mitochondrial energy metabolism (Wikipedia). Cardiolipin biosynthesis occurs mainly in the mitochondria, but there also exists an alternative synthesis route for CDP-diacylglycerol that takes place in the endoplasmic reticulum. This second route may supplement this pathway. All membrane-localized enzymes are coloured dark green in the image. First, dihydroxyacetone phosphate (or glycerone phosphate) from glycolysis is used by the cytosolic enzyme glycerol-3-phosphate dehydrogenase [NAD(+)] to synthesize sn-glycerol 3-phosphate. Second, the mitochondrial outer membrane enzyme glycerol-3-phosphate acyltransferase esterifies an acyl-group to the sn-1 position of sn-glycerol 3-phosphate to form 1-acyl-sn-glycerol 3-phosphate (lysophosphatidic acid or LPA). Third, the enzyme 1-acyl-sn-glycerol-3-phosphate acyltransferase converts LPA into phosphatidic acid (PA or 1,2-diacyl-sn-glycerol 3-phosphate) by esterifying an acyl-group to the sn-2 position of the glycerol backbone. PA is then transferred to the inner mitochondrial membrane to continue cardiolipin synthesis. Fourth, magnesium-dependent phosphatidate cytidylyltransferase catalyzes the conversion of PA into CDP-diacylglycerol. Fifth, CDP-diacylglycerol--glycerol-3-phosphate 3-phosphatidyltransferase synthesizes phosphatidylglycerophosphate (PGP). Sixth, phosphatidylglycerophosphatase and protein-tyrosine phosphatase dephosphorylates PGP to form phosphatidylglycerol (PG). Last, cardiolipin synthase catalyzes the synthesis of cardiolipin by transferring a phosphatidyl group from a second CDP-diacylglycerol to PG. It requires a divalent metal cation cofactor.

References
PMID 16678169, PMID 21173190, PMID 22409430, PMID 18238778, PMID 16460752, PMID 24549054, PMID 7772607, PMID 14702039, PMID 17974005